Pathway: Acarbose and validamycin biosynthesis - Methanosarcina thermophila CHTI-55
KEGG pathway mthe00525
Organism: Methanosarcina thermophila CHTI-55 (Prokaryotes > Archaea > Methanobacteriota > Methanosarcina)
Derived from the reference map by orthology, which does not show that the pathway is active here.
Class: Metabolism > Biosynthesis of other secondary metabolites

Reactions:
D-Glucose 1-phosphate => dTDP-glucose. dTTP + D-Glucose 1-phosphate <=> Diphosphate + dTDP-glucose (R02328, EC 2.7.7.24). Catalysed by glucose-1-phosphate thymidylyltransferase: MSTHC_2130, MSTHC_0738; UDP-N-acetylglucosamine diphosphorylase / glucose-1-phosphate thymidylyltransferase / UDP-N-acetylgalactosamine diphosphorylase / glucosamine-1-phosphate N-acetyltransferase / galactosamine-1-phosphate N-acetyltransferase: MSTHC_0741.
dTDP-glucose => dTDP-4-oxo-6-deoxy-D-glucose. dTDP-glucose <=> dTDP-4-oxo-6-deoxy-D-glucose + H2O (R06513, EC 4.2.1.46). Catalysed by dTDP-glucose 4,6-dehydratase: MSTHC_2132.
